Glutathione metabolism in Planctopirus limnophila DSM 3776
Subsystem of KBase model GCF_000092105.1, a genome-scale metabolic model of Planctopirus limnophila DSM 3776. It holds 3 reactions and 9 genes.
The model file names no subsystems; reactions are grouped by the subsystem or pathway that their identifiers have in BiGG, VMH, KEGG or MetaCyc, so a group may be only a fragment of its pathway.

1. Glutathione:hydrogen-peroxide oxidoreductase, EC 1.11.1.9
   H2O2 + 2 GSH -> 2 H2O + Oxidized glutathione  (cytosol)
   Genes: PLIM_RS14945
   KEGG R00274

2. glutathione gamma-glutamylaminopeptidase, EC 2.3.2.2, 3.4.19.13
   H2O + GSH <-> L-Glutamate + Cys-Gly  (cytosol)
   Genes: PLIM_RS16505
   KEGG R00494

3. L-cysteinylglycine dipeptidase, EC 3.4.11.1, 3.4.11.2, 3.4.11.23
   H2O + Cys-Gly <-> Glycine + L-Cysteine  (cytosol)
   Genes: (PLIM_RS12505 and PLIM_RS09155) or PLIM_RS19985 or (PLIM_RS01710 and PLIM_RS00335 and PLIM_RS08480) or PLIM_RS05230 or PLIM_RS05230
   KEGG R00899